Fatty Acid Metabolism in Rhodopseudomonas palustris BisA53
Subsystem of EMBL GEMs Rhodopseudomonas palustris BisA53, a genome-scale metabolic model of Rhodopseudomonas palustris BisA53. It holds 5 reactions.
The model file names no subsystems; reactions are grouped by the subsystem or pathway that their identifiers have in BiGG, VMH, KEGG or MetaCyc, so a group may be only a fragment of its pathway.

- Decanoate (n-C10:0) + 3 H+ + Malonyl-CoA + 2 Nicotinamide adenine dinucleotide phosphate - reduced -> CO2 + Coenzyme A + Dodecanoate (n-C12:0) + H2O + 2 Nicotinamide adenine dinucleotide phosphate in the cytosol. Fatty acid synthase  n C120 (EC 2.3.1.85), no gene assigned.
- H2O + Phosphatidyl 1D myo inositol -> 1,2-Diacyl-sn-glycerol (dihexadecanoyl, n-C16:0) + H+ + 1D-myo-Inositol 1-phosphate in the cytosol. PLCD, no gene assigned.
- H2O + Phosphatidylethanolamine (dihexadecanoyl, n-C16:0) -> 2-Acyl-sn-glycero-3-phosphoethanolamine (n-C16:0) + H+ + Hexadecanoate (n-C16:0) in the cytosol. PLIPA1E160 (EC 3.1.1.32), no gene assigned.
- H2O + Phosphatidylethanolamine (dioctadecanoyl, n-C18:0) -> 2-Acyl-sn-glycero-3-phosphoethanolamine (n-C18:0) + H+ + Octadecanoate (n-C18:0) in the cytosol. PLIPA1E180 (EC 3.1.1.32), no gene assigned.
- 3 H+ + Malonyl-CoA + 2 Nicotinamide adenine dinucleotide phosphate - reduced + Octadecanoate (n-C18:0) -> CO2 + Coenzyme A + H2O + 2 Nicotinamide adenine dinucleotide phosphate + Arachidic acid in the cytosol. FAS200, no gene assigned.